Glycerophospholipid metabolism in Megamonas funiformis YIT 11815
Subsystem of EMBL GEMs Megamonas funiformis YIT 11815, a genome-scale metabolic model of Megamonas funiformis YIT 11815. It holds 84 reactions and 11 genes.
The model file names no subsystems; reactions are grouped by the subsystem or pathway that their identifiers have in BiGG, VMH, KEGG or MetaCyc, so a group may be only a fragment of its pathway.

1. Acyl-(acyl carrier protein):phosphate acyltransferase (C12:0)
   Dodecanoyl-ACP (n-C12:0ACP) + H+ + Phosphate -> Acyl carrier protein + Dodecanoly-phosphate (n-C12:0)  (cytosol)
   Genes: WP_008538624.1

2. Acyl-phosphate:glycerol-3-phosphate acyltransferase (C12:0)
   Dodecanoly-phosphate (n-C12:0) + Glycerol 3-phosphate -> 1-dodecanoyl-sn-glycerol 3-phosphate + H+ + Phosphate  (cytosol)
   Genes: WP_008537282.1

3. 1-tetradecanoyl-sn-glycerol 3-phosphate O-acyltransferase (n-C12:0), EC 2.3.1.51
   1-dodecanoyl-sn-glycerol 3-phosphate + Dodecanoyl-ACP (n-C12:0ACP) -> Acyl carrier protein + 1,2-didodecanoyl-sn-glycerol 3-phosphate  (cytosol)

4. CDP-diacylglycerol synthetase (n-C12:0), EC 2.7.7.41
   CTP + H+ + 1,2-didodecanoyl-sn-glycerol 3-phosphate -> CDP-1,2-didodecanoylglycerol + Diphosphate  (cytosol)
   Genes: WP_008538074.1

5. Phosphatidylglycerol synthase (n-C12:0), EC 2.7.8.5
   CDP-1,2-didodecanoylglycerol + Glycerol 3-phosphate -> CMP + H+ + Phosphatidylglycerophosphate (didodecanoyl, n-C12:0)  (cytosol)

6. Phosphatidylserine syntase (n-C12:0), EC 2.7.8.8
   CDP-1,2-didodecanoylglycerol + L-Serine -> CMP + H+ + Phosphatidylserine (didodecanoyl, n-C12:0)  (cytosol)
   Genes: WP_008537230.1

7. Phosphatidylserine decarboxylase (n-C12:0), EC 4.1.1.65
   H+ + Phosphatidylserine (didodecanoyl, n-C12:0) -> CO2 + Phosphatidylethanolamine (didodecanoyl, n-C12:0)  (cytosol)
   Genes: WP_008537228.1

8. Acyl-(acyl carrier protein):phosphate acyltransferase (C14:0)
   H+ + Myristoyl-ACP (n-C14:0ACP) + Phosphate -> Acyl carrier protein + Tetradecanoyl-phosphate (n-C14:0)  (cytosol)
   Genes: WP_008538624.1

9. Acyl-phosphate:glycerol-3-phosphate acyltransferase (C14:0)
   Glycerol 3-phosphate + Tetradecanoyl-phosphate (n-C14:0) -> 1-tetradecanoyl-sn-glycerol 3-phosphate + H+ + Phosphate  (cytosol)
   Genes: WP_008537282.1

10. 1-tetradecanoyl-sn-glycerol 3-phosphate O-acyltransferase (n-C14:0), EC 2.3.1.51
   1-tetradecanoyl-sn-glycerol 3-phosphate + Myristoyl-ACP (n-C14:0ACP) -> Acyl carrier protein + 1,2-ditetradecanoyl-sn-glycerol 3-phosphate  (cytosol)

11. CDP-diacylglycerol synthetase (n-C14:0), EC 2.7.7.41
   CTP + H+ + 1,2-ditetradecanoyl-sn-glycerol 3-phosphate -> CDP-1,2-ditetradecanoylglycerol + Diphosphate  (cytosol)
   Genes: WP_008538074.1

12. Phosphatidylglycerol synthase (n-C14:0)
   CDP-1,2-ditetradecanoylglycerol + Glycerol 3-phosphate -> CMP + H+ + Phosphatidylglycerophosphate (ditetradecanoyl, n-C14:0)  (cytosol)

13. Phosphatidylserine syntase (n-C14:0)
   CDP-1,2-ditetradecanoylglycerol + L-Serine -> CMP + H+ + Phosphatidylserine (ditetradecanoyl, n-C14:0)  (cytosol)
   Genes: WP_008537230.1

14. Phosphatidylserine decarboxylase (n-C14:0)
   H+ + Phosphatidylserine (ditetradecanoyl, n-C14:0) -> CO2 + Phosphatidylethanolamine (ditetradecanoyl, n-C14:0)  (cytosol)
   Genes: WP_008537228.1

15. Acyl-(acyl carrier protein):phosphate acyltransferase (C14:1)
   H+ + Phosphate + Cis-tetradec-7-enoyl-[acyl-carrier protein] (n-C14:1) -> Acyl carrier protein + Tetradecanoyl-phosphate (n-C14:1)  (cytosol)
   Genes: WP_008538624.1

16. Acylphosphatase (C14:1)
   H2O + Tetradecanoyl-phosphate (n-C14:1) -> 2 H+ + Phosphate + Tetradecenoate (n-C14:1)  (cytosol)
   Genes: WP_008537845.1

17. Acyl-(acyl carrier protein):phosphate acyltransferase (C16:0)
   H+ + Palmitoyl-ACP (n-C16:0ACP) + Phosphate -> Acyl carrier protein + Hexadecanoyl-phosphate (n-C16:0)  (cytosol)
   Genes: WP_008538624.1

18. Acyl-phosphate:glycerol-3-phosphate acyltransferase (C16:0)
   Glycerol 3-phosphate + Hexadecanoyl-phosphate (n-C16:0) -> 1-hexadecanoyl-sn-glycerol 3-phosphate + H+ + Phosphate  (cytosol)
   Genes: WP_008537282.1

19. 1-hexadecanoyl-sn-glycerol 3-phosphate O-acyltransferase (n-C16:0), EC 2.3.1.51
   1-hexadecanoyl-sn-glycerol 3-phosphate + Palmitoyl-ACP (n-C16:0ACP) -> Acyl carrier protein + 1,2-dihexadecanoyl-sn-glycerol 3-phosphate  (cytosol)
   Genes: WP_008537275.1

20. CDP-diacylglycerol synthetase (n-C16:0), EC 2.7.7.41
   CTP + H+ + 1,2-dihexadecanoyl-sn-glycerol 3-phosphate -> CDP-1,2-dihexadecanoylglycerol + Diphosphate  (cytosol)
   Genes: WP_008538074.1 or WP_008538373.1

21. Phosphatidylglycerol synthase (n-C16:0), EC 2.7.8.5
   CDP-1,2-dihexadecanoylglycerol + Glycerol 3-phosphate -> CMP + H+ + Phosphatidylglycerophosphate (dihexadecanoyl, n-C16:0)  (cytosol)

22. Phosphatidylserine syntase (n-C16:0), EC 2.7.8.8
   CDP-1,2-dihexadecanoylglycerol + L-Serine -> CMP + H+ + Phosphatidylserine (dihexadecanoyl, n-C16:0)  (cytosol)
   Genes: WP_008537230.1

23. Phosphatidylserine decarboxylase (n-C16:0), EC 4.1.1.65
   H+ + Phosphatidylserine (dihexadecanoyl, n-C16:0) -> CO2 + Phosphatidylethanolamine (dihexadecanoyl, n-C16:0)  (cytosol)
   Genes: WP_008537228.1

24. Acyl-(acyl carrier protein):phosphate acyltransferase (C16:1)
   H+ + Cis-hexadec-9-enoyl-[acyl-carrier protein] (n-C16:1) + Phosphate -> Acyl carrier protein + Hexadecanoyl-phosphate (n-C16:1)  (cytosol)
   Genes: WP_008538624.1

25. Acyl-phosphate:glycerol-3-phosphate acyltransferase (C16:1)
   Glycerol 3-phosphate + Hexadecanoyl-phosphate (n-C16:1) -> 1-hexadec-9-enoyl-sn-glycerol 3-phosphate + H+ + Phosphate  (cytosol)
   Genes: WP_008537282.1

26. 1-hexadec-7-enoyl-sn-glycerol 3-phosphate O-acyltransferase (n-C16:1), EC 2.3.1.51
   1-hexadec-9-enoyl-sn-glycerol 3-phosphate + Cis-hexadec-9-enoyl-[acyl-carrier protein] (n-C16:1) -> Acyl carrier protein + 1,2-dihexadec-9-enoyl-sn-glycerol 3-phosphate  (cytosol)
   Genes: WP_008537275.1

27. CDP-diacylglycerol synthetase (n-C16:1), EC 2.7.7.41
   CTP + H+ + 1,2-dihexadec-9-enoyl-sn-glycerol 3-phosphate -> CDP-1,2-dihexadec-9-enoylglycerol + Diphosphate  (cytosol)
   Genes: WP_008538074.1 or WP_008538373.1

28. Phosphatidylglycerol synthase (n-C16:1), EC 2.7.8.5
   CDP-1,2-dihexadec-9-enoylglycerol + Glycerol 3-phosphate -> CMP + H+ + Phosphatidylglycerophosphate (dihexadec-9-enoyl, n-C16:1)  (cytosol)

29. Phosphatidylserine syntase (n-C16:1), EC 2.7.8.8
   CDP-1,2-dihexadec-9-enoylglycerol + L-Serine -> CMP + H+ + Phosphatidylserine (dihexadec-9-enoyl, n-C16:1)  (cytosol)
   Genes: WP_008537230.1

30. Phosphatidylserine decarboxylase (n-C16:1), EC 4.1.1.65
   H+ + Phosphatidylserine (dihexadec-9-enoyl, n-C16:1) -> CO2 + Phosphatidylethanolamine (dihexadec-9enoyl, n-C16:1)  (cytosol)
   Genes: WP_008537228.1

31. Acyl-(acyl carrier protein):phosphate acyltransferase (C18:0)
   H+ + Octadecanoyl-ACP (n-C18:0ACP) + Phosphate -> Acyl carrier protein + Octadecanoyl-phosphate (n-C18:0)  (cytosol)
   Genes: WP_008538624.1

32. Acyl-phosphate:glycerol-3-phosphate acyltransferase (C18:0)
   Glycerol 3-phosphate + Octadecanoyl-phosphate (n-C18:0) -> 1-octadecanoyl-sn-glycerol 3-phosphate + H+ + Phosphate  (cytosol)
   Genes: WP_008537282.1

33. 1-octadecanoyl-sn-glycerol 3-phosphate O-acyltransferase (n-C18:0), EC 2.3.1.51
   1-octadecanoyl-sn-glycerol 3-phosphate + Octadecanoyl-ACP (n-C18:0ACP) -> Acyl carrier protein + 1,2-dioctadecanoyl-sn-glycerol 3-phosphate  (cytosol)
   Genes: WP_008537275.1

34. CDP-diacylglycerol synthetase (n-C18:0), EC 2.7.7.41
   CTP + H+ + 1,2-dioctadecanoyl-sn-glycerol 3-phosphate -> CDP-1,2-dioctadecanoylglycerol + Diphosphate  (cytosol)
   Genes: WP_008538074.1 or WP_008538373.1

35. Phosphatidylglycerol synthase (n-C18:0), EC 2.7.8.5
   CDP-1,2-dioctadecanoylglycerol + Glycerol 3-phosphate -> CMP + H+ + Phosphatidylglycerophosphate (dioctadecanoyl, n-C18:0)  (cytosol)

36. Phosphatidylserine syntase (n-C18:0), EC 2.7.8.8
   CDP-1,2-dioctadecanoylglycerol + L-Serine -> CMP + H+ + Phosphatidylserine (dioctadecanoyl, n-C18:0)  (cytosol)
   Genes: WP_008537230.1

37. Phosphatidylserine decarboxylase (n-C18:0), EC 4.1.1.65
   H+ + Phosphatidylserine (dioctadecanoyl, n-C18:0) -> CO2 + Phosphatidylethanolamine (dioctadecanoyl, n-C18:0)  (cytosol)
   Genes: WP_008537228.1

38. Acyl-(acyl carrier protein):phosphate acyltransferase (C18:1)
   H+ + Cis-octadec-11-enoyl-[acyl-carrier protein] (n-C18:1) + Phosphate -> Acyl carrier protein + Octadecanoyl-phosphate (n-C18:1)  (cytosol)
   Genes: WP_008538624.1

39. Acyl-phosphate:glycerol-3-phosphate acyltransferase (C18:1)
   Glycerol 3-phosphate + Octadecanoyl-phosphate (n-C18:1) -> 1-octadec-11-enoyl-sn-glycerol 3-phosphate + H+ + Phosphate  (cytosol)
   Genes: WP_008537282.1

40. 1-octadec-7-enoyl-sn-glycerol 3-phosphate O-acyltransferase (n-C18:1), EC 2.3.1.51
   1-octadec-11-enoyl-sn-glycerol 3-phosphate + Cis-octadec-11-enoyl-[acyl-carrier protein] (n-C18:1) -> Acyl carrier protein + 1,2-dioctadec-11-enoyl-sn-glycerol 3-phosphate  (cytosol)
   Genes: WP_008537275.1

41. CDP-diacylglycerol synthetase (n-C18:1), EC 2.7.7.41
   CTP + H+ + 1,2-dioctadec-11-enoyl-sn-glycerol 3-phosphate -> CDP-1,2-dioctadec-11-enoylglycerol + Diphosphate  (cytosol)
   Genes: WP_008538074.1 or WP_008538373.1

42. Phosphatidylglycerol synthase (n-C18:1), EC 2.7.8.5
   CDP-1,2-dioctadec-11-enoylglycerol + Glycerol 3-phosphate -> CMP + H+ + Phosphatidylglycerophosphate (dioctadec-11-enoyl, n-C18:1)  (cytosol)

43. Phosphatidylserine syntase (n-C18:1), EC 2.7.8.8
   CDP-1,2-dioctadec-11-enoylglycerol + L-Serine -> CMP + H+ + Phosphatidylserine (dioctadec-11-enoyl, n-C18:1)  (cytosol)
   Genes: WP_008537230.1

44. Phosphatidylserine decarboxylase (n-C18:1), EC 4.1.1.65
   H+ + Phosphatidylserine (dioctadec-11-enoyl, n-C18:1) -> CO2 + Phosphatidylethanolamine (dioctadec-11-enoyl, n-C18:1)  (cytosol)
   Genes: WP_008537228.1

45. Aldose reductase (acetol)
   Acetol + H+ + Nicotinamide adenine dinucleotide - reduced -> (R)-Propane-1,2-diol + Nicotinamide adenine dinucleotide  (cytosol)
   Genes: WP_008538064.1

46. Diacylglycerol kinase (n-C16:1)
   1,2-Diacyl-sn-glycerol (dihexadec-9-enoyl, n-C16:1) + ATP -> ADP + H+ + 1,2-dihexadec-9-enoyl-sn-glycerol 3-phosphate  (cytosol)

47. Diacylglycerol kinase (n-C18:1)
   1,2-Diacyl-sn-glycerol (dioctadec-11-enoyl, n-C18:1) + ATP -> ADP + H+ + 1,2-dioctadec-11-enoyl-sn-glycerol 3-phosphate  (cytosol)

48. Lysophospholipase L2 (2-acylglycerophosphoethanolamine, n-C12:0)
   2-Acyl-sn-glycero-3-phosphoethanolamine (n-C12:0) + H2O -> Dodecanoate (n-C12:0) + Sn-Glycero-3-phosphoethanolamine + H+  (cytosol)

49. Glycerophosphodiester phosphodiesterase (Glycerophosphoethanolamine), EC 3.1.4.46
   Sn-Glycero-3-phosphoethanolamine + H2O -> Ethanolamine + Glycerol 3-phosphate + H+  (cytosol)
   Genes: WP_008540019.1

50. Glycerol-3-phosphate acyltransferase (C12:0), EC 2.3.1.15
   Dodecanoyl-ACP (n-C12:0ACP) + Glycerol 3-phosphate -> 1-dodecanoyl-sn-glycerol 3-phosphate + Acyl carrier protein  (cytosol)
   Genes: WP_008538624.1

51. Glycerol-3-phosphate acyltransferase (C14:0), EC 2.3.1.15
   Glycerol 3-phosphate + Myristoyl-ACP (n-C14:0ACP) -> 1-tetradecanoyl-sn-glycerol 3-phosphate + Acyl carrier protein  (cytosol)
   Genes: WP_008538624.1

52. Glycerol-3-phosphate acyltransferase (C16:0), EC 2.3.1.15
   Glycerol 3-phosphate + Palmitoyl-ACP (n-C16:0ACP) -> 1-hexadecanoyl-sn-glycerol 3-phosphate + Acyl carrier protein  (cytosol)
   Genes: WP_008537282.1 or WP_008538624.1

53. Glycerol-3-phosphate acyltransferase (C16:1), EC 2.3.1.15
   Glycerol 3-phosphate + Cis-hexadec-9-enoyl-[acyl-carrier protein] (n-C16:1) -> 1-hexadec-9-enoyl-sn-glycerol 3-phosphate + Acyl carrier protein  (cytosol)
   Genes: WP_008537282.1 or WP_008538624.1

54. Glycerol-3-phosphate acyltransferase (C18:0), EC 2.3.1.15
   Glycerol 3-phosphate + Octadecanoyl-ACP (n-C18:0ACP) -> 1-octadecanoyl-sn-glycerol 3-phosphate + Acyl carrier protein  (cytosol)
   Genes: WP_008537282.1 or WP_008538624.1

55. Glycerol-3-phosphate acyltransferase (C18:1), EC 2.3.1.15
   Glycerol 3-phosphate + Cis-octadec-11-enoyl-[acyl-carrier protein] (n-C18:1) -> 1-octadec-11-enoyl-sn-glycerol 3-phosphate + Acyl carrier protein  (cytosol)
   Genes: WP_008537282.1 or WP_008538624.1

56. Glycerol-3-phosphate dehydrogenase (NAD), EC 1.1.1.94
   Glycerol 3-phosphate + Nicotinamide adenine dinucleotide <-> Dihydroxyacetone phosphate + H+ + Nicotinamide adenine dinucleotide - reduced  (cytosol)
   Genes: WP_008539357.1

57. Lysophospholipase L2 (2-acylglycerophosphoethanolamine, n-C14:0)
   2-Acyl-sn-glycero-3-phosphoethanolamine (n-C14:0) + H2O -> Sn-Glycero-3-phosphoethanolamine + H+ + Tetradecanoate (n-C14:0)  (cytosol)

58. Lysophospholipase L2 (2-acylglycerophosphoethanolamine, n-C16:0), EC 3.1.1.5
   2-Acyl-sn-glycero-3-phosphoethanolamine (n-C16:0) + H2O -> Sn-Glycero-3-phosphoethanolamine + H+ + Hexadecanoate (n-C16:0)  (cytosol)

59. Lysophospholipase L2 (2-acylglycerophosphoethanolamine, n-C18:0), EC 3.1.1.5
   2-Acyl-sn-glycero-3-phosphoethanolamine (n-C18:0) + H2O -> Sn-Glycero-3-phosphoethanolamine + H+ + Octadecanoate (n-C18:0)  (cytosol)

60. Lysophospholipase L2 (2-acylglycerophosphoglycerol, n-C12:0)
   2-Acyl-sn-glycero-3-phosphoglycerol (n-C12:0) + H2O -> Dodecanoate (n-C12:0) + Glycerophosphoglycerol + H+  (cytosol)

61. Glycerophosphodiester phosphodiesterase (Glycerophosphoglycerol), EC 3.1.4.46
   Glycerophosphoglycerol + H2O -> Glycerol + Glycerol 3-phosphate + H+  (cytosol)
   Genes: WP_008540019.1

62. Lysophospholipase L2 (2-acylglycerophosphoglycerol, n-C14:0)
   2-Acyl-sn-glycero-3-phosphoglycerol (n-C14:0) + H2O -> Glycerophosphoglycerol + H+ + Tetradecanoate (n-C14:0)  (cytosol)

63. Lysophospholipase L2 (2-acylglycerophosphoglycerol, n-C16:0)
   2-Acyl-sn-glycero-3-phosphoglycerol (n-C16:0) + H2O -> Glycerophosphoglycerol + H+ + Hexadecanoate (n-C16:0)  (cytosol)

64. Lysophospholipase L2 (2-acylglycerophosphoglycerol, n-C16:1)
   2-Acyl-sn-glycero-3-phosphoglycerol (n-C16:1) + H2O -> Glycerophosphoglycerol + H+ + Hexadecenoate (n-C16:1)  (cytosol)

65. Lysophospholipase L2 (2-acylglycerophosphoglycerol, n-C18:0)
   2-Acyl-sn-glycero-3-phosphoglycerol (n-C18:0) + H2O -> Glycerophosphoglycerol + H+ + Octadecanoate (n-C18:0)  (cytosol)

66. Lysophospholipase L2 (2-acylglycerophosphoglycerol, n-C18:1)
   2-Acyl-sn-glycero-3-phosphoglycerol (n-C18:1) + H2O -> Glycerophosphoglycerol + H+ + Octadecenoate (n-C18:1)  (cytosol)

67. Phosphatidate phosphatase (periplasmic, n-C16:1)
   H2O + 1,2-dihexadec-9-enoyl-sn-glycerol 3-phosphate -> 1,2-Diacyl-sn-glycerol (dihexadec-9-enoyl, n-C16:1) + Phosphate  (periplasm)

68. Phosphatidate phosphatase (periplasmic, n-C18:1)
   H2O + 1,2-dioctadec-11-enoyl-sn-glycerol 3-phosphate -> 1,2-Diacyl-sn-glycerol (dioctadec-11-enoyl, n-C18:1) + Phosphate  (periplasm)

69. Phosphatidylglycerol phosphate phosphatase (periplasm, n-C14:0), EC 3.1.3.27
   H2O + Phosphatidylglycerophosphate (didodecanoyl, n-C12:0) -> Phosphatidylglycerol (didodecanoyl, n-C12:0) + Phosphate  (periplasm)

70. Phospholipase A1 (phosphatidylglycerol, n-C12:0) (periplasm)
   H2O + Phosphatidylglycerol (didodecanoyl, n-C12:0) -> 2-Acyl-sn-glycero-3-phosphoglycerol (n-C12:0) + Dodecanoate (n-C12:0) + H+  (periplasm)

71. Phosphatidylglycerol phosphate phosphatase (periplasm, n-C14:0)
   H2O + Phosphatidylglycerophosphate (ditetradecanoyl, n-C14:0) -> Phosphatidylglycerol (ditetradecanoyl, n-C14:0) + Phosphate  (periplasm)

72. Phospholipase A1 (phosphatidylglycerol, n-C14:0) (periplasm)
   H2O + Phosphatidylglycerol (ditetradecanoyl, n-C14:0) -> 2-Acyl-sn-glycero-3-phosphoglycerol (n-C14:0) + H+ + Tetradecanoate (n-C14:0)  (periplasm)

73. Phosphatidylglycerol phosphate phosphatase (periplasm, n-C16:0), EC 3.1.3.27
   H2O + Phosphatidylglycerophosphate (dihexadecanoyl, n-C16:0) -> Phosphatidylglycerol (dihexadecanoyl, n-C16:0) + Phosphate  (periplasm)

74. Phospholipase A1 (phosphatidylglycerol, n-C16:0) (periplasm)
   H2O + Phosphatidylglycerol (dihexadecanoyl, n-C16:0) -> 2-Acyl-sn-glycero-3-phosphoglycerol (n-C16:0) + H+ + Hexadecanoate (n-C16:0)  (periplasm)

75. Phosphatidylglycerol phosphate phosphatase (periplasm, n-C16:1), EC 3.1.3.27
   H2O + Phosphatidylglycerophosphate (dihexadec-9-enoyl, n-C16:1) -> Phosphatidylglycerol (dihexadec-9-enoyl, n-C16:1) + Phosphate  (periplasm)

76. Phospholipase A1 (phosphatidylglycerol, n-C16:1) (periplasm)
   H2O + Phosphatidylglycerol (dihexadec-9-enoyl, n-C16:1) -> 2-Acyl-sn-glycero-3-phosphoglycerol (n-C16:1) + H+ + Hexadecenoate (n-C16:1)  (periplasm)

77. Phosphatidylglycerol phosphate phosphatase (periplasm, n-C18:0), EC 3.1.3.27
   H2O + Phosphatidylglycerophosphate (dioctadecanoyl, n-C18:0) -> Phosphatidylglycerol (dioctadecanoyl, n-C18:0) + Phosphate  (periplasm)

78. Phospholipase A1 (phosphatidylglycerol, n-C18:0) (periplasm)
   H2O + Phosphatidylglycerol (dioctadecanoyl, n-C18:0) -> 2-Acyl-sn-glycero-3-phosphoglycerol (n-C18:0) + H+ + Octadecanoate (n-C18:0)  (periplasm)

79. Phosphatidylglycerol phosphate phosphatase (periplasm, n-C18:1), EC 3.1.3.27
   H2O + Phosphatidylglycerophosphate (dioctadec-11-enoyl, n-C18:1) -> Phosphatidylglycerol (dioctadec-11-enoyl, n-C18:1) + Phosphate  (periplasm)

80. Phospholipase A1 (phosphatidylglycerol, n-C18:1) (periplasm)
   H2O + Phosphatidylglycerol (dioctadec-11-enoyl, n-C18:1) -> 2-Acyl-sn-glycero-3-phosphoglycerol (n-C18:1) + H+ + Octadecenoate (n-C18:1)  (periplasm)

81. Phospholipase A1 (phosphatidylethanolamine, n-C12:0) (periplasm)
   H2O + Phosphatidylethanolamine (didodecanoyl, n-C12:0) -> 2-Acyl-sn-glycero-3-phosphoethanolamine (n-C12:0) + Dodecanoate (n-C12:0) + H+  (periplasm)

82. Phospholipase A1 (phosphatidylethanolamine, n-C14:0) (periplasm)
   H2O + Phosphatidylethanolamine (ditetradecanoyl, n-C14:0) -> 2-Acyl-sn-glycero-3-phosphoethanolamine (n-C14:0) + H+ + Tetradecanoate (n-C14:0)  (periplasm)

83. Phospholipase A1 (phosphatidylethanolamine, n-C16:0) (periplasm), EC 3.1.1.32
   H2O + Phosphatidylethanolamine (dihexadecanoyl, n-C16:0) -> 2-Acyl-sn-glycero-3-phosphoethanolamine (n-C16:0) + H+ + Hexadecanoate (n-C16:0)  (periplasm)

84. Phospholipase A1 (phosphatidylethanolamine, n-C18:0) (periplasm), EC 3.1.1.32
   H2O + Phosphatidylethanolamine (dioctadecanoyl, n-C18:0) -> 2-Acyl-sn-glycero-3-phosphoethanolamine (n-C18:0) + H+ + Octadecanoate (n-C18:0)  (periplasm)